ArabidopsisCoreModel (emilpaulitz/PCM): sucrose synthesis, gluconeogenesis, glycolysis
Organism: Arabidopsis thaliana
19 reactions and 8 genes.

reaction | equation | compartment | EC | gene rule | PMID
arm_TPI_c: TP isomerase (arm) | D-Glyceraldehyde 3-phosphate => pmet_TPI | cytosol | - | TPI or TIM | -
TPI_cNo1: TP isomerase (No1) | 8.2378e-08 prot_P48491 + pmet_TPI => Dihydroxyacetone phosphate | cytosol | - | TPI | -
arm_FBPA_c: FBP aldolase (arm) | D-Glyceraldehyde 3-phosphate + Dihydroxyacetone phosphate => pmet_FBPA | cytosol | - | FBA7 or FBA5 or FBA8 or FBA6 or FBA4 | -
FBPA_cNo1: FBP aldolase (No1) | pmet_FBPA + 2.2046e-05 prot_P22197 => D-Fructose 1,6-bisphosphate | cytosol | - | FBA7 | -
FBPase_cNo1: FBPase (No1) | D-Fructose 1,6-bisphosphate + H2O + 8.8889e-06 prot_Q9MA79 => Orthophosphate + D-Fructose 6-phosphate | cytosol | - | FBP | -
arm_FBPA_c_REV: FBP aldolase (reversible) (arm) | D-Fructose 1,6-bisphosphate => pmet_FBPA_c_REV | cytosol | - | FBA7 or FBA5 or FBA8 or FBA6 or FBA4 | -
FBPA_c_REVNo1: FBP aldolase (reversible) (No1) | 4.3066e-06 prot_P22197 + pmet_FBPA_c_REV => D-Glyceraldehyde 3-phosphate + Dihydroxyacetone phosphate | cytosol | - | FBA7 | -
arm_TPI_c_REV: TP isomerase (reversible) (arm) | Dihydroxyacetone phosphate => pmet_TPI_c_REV | cytosol | - | TPI or TIM | -
TPI_c_REVNo1: TP isomerase (reversible) (No1) | 1.0404e-06 prot_P48491 + pmet_TPI_c_REV => D-Glyceraldehyde 3-phosphate | cytosol | - | TPI | -
TPI_c_REVNo2: TP isomerase (reversible) (No2) | 1.0404e-06 prot_Q9SKP6 + pmet_TPI_c_REV => D-Glyceraldehyde 3-phosphate | cytosol | - | TIM | -
FBPA_c_REVNo2: FBP aldolase (reversible) (No2) | 4.3066e-06 prot_O65581 + pmet_FBPA_c_REV => D-Glyceraldehyde 3-phosphate + Dihydroxyacetone phosphate | cytosol | - | FBA5 | -
FBPA_c_REVNo3: FBP aldolase (reversible) (No3) | 4.3066e-06 prot_Q9LF98 + pmet_FBPA_c_REV => D-Glyceraldehyde 3-phosphate + Dihydroxyacetone phosphate | cytosol | - | FBA8 | -
FBPA_c_REVNo4: FBP aldolase (reversible) (No4) | 4.3066e-06 prot_Q9SJQ9 + pmet_FBPA_c_REV => D-Glyceraldehyde 3-phosphate + Dihydroxyacetone phosphate | cytosol | - | FBA6 | -
FBPA_c_REVNo5: FBP aldolase (reversible) (No5) | 4.3066e-06 prot_F4KGQ0 + pmet_FBPA_c_REV => D-Glyceraldehyde 3-phosphate + Dihydroxyacetone phosphate | cytosol | - | FBA4 | -
FBPA_cNo2: FBP aldolase (No2) | 2.2046e-05 prot_O65581 + pmet_FBPA => D-Fructose 1,6-bisphosphate | cytosol | - | FBA5 | -
FBPA_cNo3: FBP aldolase (No3) | 2.2046e-05 prot_Q9LF98 + pmet_FBPA => D-Fructose 1,6-bisphosphate | cytosol | - | FBA8 | -
FBPA_cNo4: FBP aldolase (No4) | pmet_FBPA + 2.2046e-05 prot_Q9SJQ9 => D-Fructose 1,6-bisphosphate | cytosol | - | FBA6 | -
FBPA_cNo5: FBP aldolase (No5) | 2.2046e-05 prot_F4KGQ0 + pmet_FBPA => D-Fructose 1,6-bisphosphate | cytosol | - | FBA4 | -
TPI_cNo2: TP isomerase (No2) | 8.2378e-08 prot_Q9SKP6 + pmet_TPI => Dihydroxyacetone phosphate | cytosol | - | TIM | -